# Cardiolipin Biosynthesis CL(14:0/i-16:0/22:0/23:0) (SMP0203667)

Organism: Homo sapiens
Category: Metabolite Pathway / Metabolic

## Description
Cardiolipin (CL) is an important component of the inner mitochondrial membrane where it constitutes about 20% of the total lipid composition. It is essential for the optimal function of numerous enzymes that are involved in mitochondrial energy metabolism (Wikipedia). Cardiolipin biosynthesis occurs mainly in the mitochondria, but there also exists an alternative synthesis route for CDP-diacylglycerol that takes place in the endoplasmic reticulum. This second route may supplement this pathway. All membrane-localized enzymes are coloured dark green in the image. First, dihydroxyacetone phosphate (or glycerone phosphate) from glycolysis is used by the cytosolic enzyme glycerol-3-phosphate dehydrogenase [NAD(+)] to synthesize sn-glycerol 3-phosphate. Second, the mitochondrial outer membrane enzyme glycerol-3-phosphate acyltransferase esterifies an acyl-group to the sn-1 position of sn-glycerol 3-phosphate to form 1-acyl-sn-glycerol 3-phosphate (lysophosphatidic acid or LPA). Third, the enzyme 1-acyl-sn-glycerol-3-phosphate acyltransferase converts LPA into phosphatidic acid (PA or 1,2-diacyl-sn-glycerol 3-phosphate) by esterifying an acyl-group to the sn-2 position of the glycerol backbone. PA is then transferred to the inner mitochondrial membrane to continue cardiolipin synthesis. Fourth, magnesium-dependent phosphatidate cytidylyltransferase catalyzes the conversion of PA into CDP-diacylglycerol. Fifth, CDP-diacylglycerol--glycerol-3-phosphate 3-phosphatidyltransferase synthesizes phosphatidylglycerophosphate (PGP). Sixth, phosphatidylglycerophosphatase and protein-tyrosine phosphatase dephosphorylates PGP to form phosphatidylglycerol (PG). Last, cardiolipin synthase catalyzes the synthesis of cardiolipin by transferring a phosphatidyl group from a second CDP-diacylglycerol to PG. It requires a divalent metal cation cofactor.

## References
PMID 16678169, PMID 21173190, PMID 22409430, PMID 16460752, PMID 24549054, PMID 7772607, PMID 14702039, PMID 17974005